Cardiolipin Biosynthesis CL(13:0/15:0/i-15:0/i-24:0) (SMP0666811)

Organism: Rattus norvegicus
Category: Metabolite Pathway / Metabolic
Propagated by homology from SMP0226097

Description:
Cardiolipin (CL) is an important component of the inner mitochondrial membrane where it constitutes about 20% of the total lipid composition. It is essential for the optimal function of numerous enzymes that are involved in mitochondrial energy metabolism (Wikipedia). Cardiolipin biosynthesis occurs mainly in the mitochondria, but there also exists an alternative synthesis route for CDP-diacylglycerol that takes place in the endoplasmic reticulum. This second route may supplement this pathway. All membrane-localized enzymes are coloured dark green in the image. First, dihydroxyacetone phosphate (or glycerone phosphate) from glycolysis is used by the cytosolic enzyme glycerol-3-phosphate dehydrogenase [NAD(+)] to synthesize sn-glycerol 3-phosphate. Second, the mitochondrial outer membrane enzyme glycerol-3-phosphate acyltransferase esterifies an acyl-group to the sn-1 position of sn-glycerol 3-phosphate to form 1-acyl-sn-glycerol 3-phosphate (lysophosphatidic acid or LPA). Third, the enzyme 1-acyl-sn-glycerol-3-phosphate acyltransferase converts LPA into phosphatidic acid (PA or 1,2-diacyl-sn-glycerol 3-phosphate) by esterifying an acyl-group to the sn-2 position of the glycerol backbone. PA is then transferred to the inner mitochondrial membrane to continue cardiolipin synthesis. Fourth, magnesium-dependent phosphatidate cytidylyltransferase catalyzes the conversion of PA into CDP-diacylglycerol. Fifth, CDP-diacylglycerol--glycerol-3-phosphate 3-phosphatidyltransferase synthesizes phosphatidylglycerophosphate (PGP). Sixth, phosphatidylglycerophosphatase and protein-tyrosine phosphatase dephosphorylates PGP to form phosphatidylglycerol (PG). Last, cardiolipin synthase catalyzes the synthesis of cardiolipin by transferring a phosphatidyl group from a second CDP-diacylglycerol to PG. It requires a divalent metal cation cofactor.

References:
PMID 15057822, PMID 22673903, PMID 15489334, PMID 15632090